# Methane metabolism - Pseudomonas sp. MRSN12121
KEGG pathway psem00680
Organism: Pseudomonas sp. MRSN12121 (Prokaryotes > Bacteria > other Gammaproteobacteria > Pseudomonas)
Projected from a reference pathway through KEGG orthologs, so not all of it need apply to this organism.
Class: Metabolism > Energy metabolism

Methane is metabolized principally by methanotrophs and methanogens in the global carbon cycle. Methanotrophs consume methane as the only source of carbon, while methanogens produce methane as a metabolic byproduct. Methylotrophs, which are microorganisms that can obtain energy for growth by oxidizing one-carbon compounds, such as methanol and methane, are situated between methanotrophs and methanogens. Methanogens can obtain energy for growth by converting a limited number of substrates to methane under anaerobic conditions. Three types of methanogenic pathways are known: CO2 to methane, methanol to methane, and acetate to methane. Methanogens use 2-mercaptoethanesulfonate (CoM; coenzyme M) as the terminal methyl carrier in methanogenesis and have four enzymes for CoM biosynthesis. Coenzyme B-Coenzyme M heterodisulfide reductase (Hdr), requiring for the final reaction steps of methanogenic pathway, is divided into two types: cytoplasmic HdrABC in most methanogens and membrane-bound HdrED in Methanosarcina species. In methanotrophs and methyltrophs methane is oxidized to form formaldehyde, which is at the diverging point for further oxidation to CO2 for energy source and assimilation for biosynthesis. There are three pathways that convert formaldehyde to C2 or C3 compounds: serine pathway, ribulose monophosphate pathway, and xylulose monophosphate pathway. The first two pathways are found in prokaryotes and the third is found in yeast. As a special case of methylotrophs, various amines can be used as carbon sources in trimethylamine metabolism.

Serine biosynthesis, glycerate-3P => serine (module M00020, complete in this genome)
Step 1: 3-Phospho-D-glycerate => 3-Phosphonooxypyruvate. 3-Phospho-D-glycerate + NAD+ <=> 3-Phosphonooxypyruvate + NADH + H+ (R01513, EC 1.1.1.95). Catalysed by D-3-phosphoglycerate dehydrogenase / 2-oxoglutarate reductase: TO66_29855.
Step 2: 3-Phosphonooxypyruvate => O-Phospho-L-serine. O-Phospho-L-serine + 2-Oxoglutarate <=> 3-Phosphonooxypyruvate + L-Glutamate (R04173, EC 2.6.1.52). Catalysed by phosphoserine aminotransferase: TO66_22595.
Step 3: O-Phospho-L-serine => L-Serine. O-Phospho-L-serine + H2O <=> L-Serine + Orthophosphate (R00582, EC 3.1.3.3). Catalysed by phosphoserine phosphatase: TO66_02640; phosphoserine / homoserine phosphotransferase: thrH (TO66_09515).

Formaldehyde assimilation, serine pathway (module M00346, partly present)
Step 1: Glycine => L-Serine. 5,10-Methylenetetrahydrofolate + Glycine + H2O <=> Tetrahydrofolate + L-Serine (R00945, EC 2.1.2.1). Catalysed by glycine hydroxymethyltransferase: glyA (TO66_27175), glyA (TO66_29005).
Step 2: L-Serine => Hydroxypyruvate. Reaction R00588. No gene is listed for this step.
Step 3: Hydroxypyruvate => D-Glycerate. D-Glycerate + NAD+ <=> Hydroxypyruvate + NADH + H+ (R01388, EC 1.1.1.29). Catalysed by glycerate dehydrogenase: TO66_25990.
Step 4: D-Glycerate => 2-Phospho-D-glycerate. D-Glycerate + ATP <=> 2-Phospho-D-glycerate + ADP (R08572, EC 2.7.1.165). Catalysed by glycerate 2-kinase: TO66_08400.
Step 5: 2-Phospho-D-glycerate <=> Phosphoenolpyruvate. 2-Phospho-D-glycerate <=> Phosphoenolpyruvate + H2O (R00658, EC 4.2.1.11). Catalysed by enolase 1/2/3: eno (TO66_05995).
Step 6: Phosphoenolpyruvate => Oxaloacetate. Orthophosphate + Oxaloacetate <=> H2O + Phosphoenolpyruvate + CO2 (R00345, EC 4.1.1.31). Catalysed by phosphoenolpyruvate carboxylase: TO66_05750.
Step 7: Oxaloacetate => (S)-Malate. Reaction R00342. No gene is listed for this step.
Step 8: (S)-Malate => L-Malyl-CoA. Reaction R01256. No gene is listed for this step.
Step 9: L-Malyl-CoA => Glyoxylate. Reaction R00473. No gene is listed for this step.
Step 10: Glyoxylate => Glycine. Reaction R00588. No gene is listed for this step.

Formaldehyde assimilation, xylulose monophosphate pathway (module M00344, partly present)
Step 1: Formaldehyde => Glycerone. Reaction R01440. No gene is listed for this step.
Step 2: Glycerone => Glycerone phosphate. Reaction R01011. No gene is listed for this step.
Step 3: Glycerone phosphate <=> D-Fructose 1,6-bisphosphate. D-Fructose 1,6-bisphosphate <=> Glycerone phosphate + D-Glyceraldehyde 3-phosphate (R01068, EC 4.1.2.13). Catalysed by fructose-bisphosphate aldolase, class II: TO66_29240.
Step 4: D-Fructose 1,6-bisphosphate => D-Fructose 6-phosphate. D-Fructose 1,6-bisphosphate + H2O <=> D-Fructose 6-phosphate + Orthophosphate (R00762, EC 3.1.3.11). Catalysed by fructose-1,6-bisphosphatase I: TO66_01910.

Further reactions
* Acetyl phosphate <=> Acetyl-CoA. Acetyl-CoA + Orthophosphate <=> CoA + Acetyl phosphate (R00230, EC 2.3.1.8). Catalysed by phosphate acetyltransferase: TO66_04810.
* Acetate <=> Acetyl-CoA. ATP + Acetate + CoA <=> AMP + Diphosphate + Acetyl-CoA (R00235, EC 6.2.1.1). Catalysed by acetyl-CoA synthetase: TO66_14960, TO66_23615, TO66_26785.
* L-Serine => 5,10-Methylenetetrahydromethanopterin. L-Serine + 5,6,7,8-Tetrahydromethanopterin <=> 5,10-Methylenetetrahydromethanopterin + Glycine + H2O (R09099, EC 2.1.2.1). Catalysed by glycine hydroxymethyltransferase: glyA.
* 2-Phospho-D-glycerate <=> 3-Phospho-D-glycerate (R01518, EC 5.4.2.12). Catalysed by 2,3-bisphosphoglycerate-independent phosphoglycerate mutase: TO66_01790.
* Formate => CO2. Formate + NAD+ <=> H+ + CO2 + NADH (R00519, EC 1.17.1.9). Catalysed by formate dehydrogenase major subunit: TO66_13745; formate dehydrogenase iron-sulfur subunit: TO66_13750; formate dehydrogenase subunit delta: TO66_13740; formate dehydrogenase subunit gamma: TO66_13755.
* Pyruvate => Phosphoenolpyruvate. ATP + Pyruvate + H2O <=> AMP + Phosphoenolpyruvate + Orthophosphate (R00199, EC 2.7.9.2). Catalysed by pyruvate, water dikinase: TO66_09575.
* Methylamine => Formaldehyde. Methylamine + H2O + 2 Amicyanin <=> Formaldehyde + Ammonia + 2 Reduced amicyanin + 2 H+ (R00606, EC 1.4.9.1). Catalysed by quinohemoprotein amine dehydrogenase: TO66_21570.
* Formaldehyde => Formate. Formaldehyde + NAD+ + H2O <=> Formate + NADH + H+ (R00604, EC 1.2.1.46). Catalysed by glutathione-independent formaldehyde dehydrogenase: TO66_28975.
* S-(Hydroxymethyl)glutathione => S-Formylglutathione. S-(Hydroxymethyl)glutathione + NAD+ <=> S-Formylglutathione + NADH + H+ (R06983, EC 1.1.1.284). Catalysed by S-(hydroxymethyl)glutathione dehydrogenase / alcohol dehydrogenase: TO66_06015.
* S-Formylglutathione => Formate. S-Formylglutathione + H2O <=> Formate + Glutathione (R00527, EC 3.1.2.12). Catalysed by S-formylglutathione hydrolase: TO66_06020.
* 5,6,7,8-Tetrahydromethanopterin + Formaldehyde => 5,10-Methylenetetrahydromethanopterin. 5,6,7,8-Tetrahydromethanopterin + Formaldehyde <=> 5,10-Methylenetetrahydromethanopterin + H2O (R08058, EC 4.2.1.147). Catalysed by 5,6,7,8-tetrahydromethanopterin hydro-lyase: TO66_12085.

Modules complete in this genome
* Serine biosynthesis, glycerate-3P => serine (M00020)
